One subsystem of Generated by homology with MetaCyc database (JunGeng/Microbiota-D3), a genome-scale metabolic model of Eubacterium ventriosum ATCC 27560: 3 reactions and 3 genes.

1. L-aspartate oxidase, EC 1.4.3.16
   L-aspartate + oxygen → hydrogen peroxide + 2-iminosuccinate + H+  (system)
   Genes: NQ558_RS05315 [WP_005358927.1]

2. quinolinate synthase, EC 2.5.1.72
   glycerone phosphate + 2-iminosuccinate → phosphate + quinolinate + 2 H2O  (system)
   Genes: nadA [WP_005363650.1]

3. quinolinate phosphoribosyl transferase (decarboxylating);quinolinate phosphoribosyltransferase (decarboxylating);nicotinate-nucleotide pyrophosphorylase, EC 2.4.2.19
   2 H+ + 5-phospho-alpha-D-ribose 1-diphosphate + quinolinate → CO2 + beta-nicotinate D-ribonucleotide + diphosphate  (system)
   Genes: nadC [WP_005358925.1]

Genes: NQ558_RS05315, nadC, nadA

Subsystem: superpathway of nicotine biosynthesis